Streptomycin biosynthesis - Rhodococcus aetherivorans PSBB011
KEGG pathway raet00521
Organism: Rhodococcus aetherivorans PSBB011
Derived from the reference map by orthology, which does not show that the pathway is active here.
Only part of this genome's gene assignments is listed here.
Class: Metabolism > Biosynthesis of other secondary metabolites

Streptomycin is an aminocyclitol-aminoglycoside antibiotic produced by Streptomyces griseus. Streptomycin consists of aminocyclitol (streptidine), 6-deoxyhexose (streptose), and N-methyl-L-glucosamine moieties, which are formed by independent biosynthetic pathways. All of the moieties are derived from D-glucose. The streptidine moiety is synthesized via myo-inositol, which is then oxidized at C-1 and transaminated to give scyllo-inosamine. After phosphorylation, the compound is transamidinated by arginine. The same procedure is repeated at the C-3 position. The streptose moiety is made from D-glucose via a dTDP-glucose pathway. The exact biosynthetic route for the N-methyl-L-glucosamine moiety is unknown, though the biosynthetic gene cluster have been proposed.

Reactions:
  dTDP-glucose => dTDP-4-oxo-6-deoxy-D-glucose. dTDP-glucose <=> dTDP-4-oxo-6-deoxy-D-glucose + H2O (R06513, EC 4.2.1.46). Catalysed by dTDP-glucose 4,6-dehydratase: rfbB (JQ505_01555), rfbB (JQ505_09620).
